AGORA2 Salmonella enterica subsp enterica serovar Newport str CVM N1543: Histidine metabolism
Organism: Salmonella enterica subsp enterica serovar Newport str CVM N1543
19 reactions and 25 genes.

1. ATP phosphoribosyltransferase (ATPPRT), EC 2.4.2.17
   ATP + 5-Phospho-alpha-D-ribose 1-diphosphate => Diphosphate + 1-(5-Phosphoribosyl)-ATP  (cytosol)
   Genes: 858307.3.2762_1.peg

2. phosphoribosyl-ATP pyrophosphatase (PRATPP), EC 3.6.1.31
   H2O + 1-(5-Phosphoribosyl)-ATP => H+ + Diphosphate + 1-(5-Phosphoribosyl)-AMP  (cytosol)
   Genes: 858307.3.2755_5_4.peg

3. phosphoribosyl-AMP cyclohydrolase (PRAMPC), EC 3.5.4.19
   H2O + 1-(5-Phosphoribosyl)-AMP => 1-(5-Phosphoribosyl)-5-[(5-phosphoribosylamino)methylideneamino]imidazole-4-carboxamide  (cytosol)
   Genes: 858307.3.2755_5_4.peg

4. 1-(5-phosphoribosyl)-5-[(5-phosphoribosylamino)methylideneamino)imidazole-4-carboxamide isomerase (PRMICI), EC 5.3.1.16
   1-(5-Phosphoribosyl)-5-[(5-phosphoribosylamino)methylideneamino]imidazole-4-carboxamide <=> 5-[(5-phospho-1-deoxyribulos-1-ylamino)methylideneamino]-1-(5-phosphoribosyl)imidazole-4-carboxamide  (cytosol)
   Genes: 858307.3.2757_6.peg

5. Imidazole-glycerol-3-phosphate synthase (IG3PS), EC 2.4.2.-
   L-glutamine + 5-[(5-phospho-1-deoxyribulos-1-ylamino)methylideneamino]-1-(5-phosphoribosyl)imidazole-4-carboxamide => 5-Amino-1-(5-Phospho-D-ribosyl)imidazole-4-carboxamide + D-erythro-1-(Imidazol-4-yl)glycerol 3-phosphate + L-glutamate + H+  (cytosol)
   Genes: 858307.3.2758_7.peg

6. imidazoleglycerol-phosphate dehydratase (IGPDH), EC 4.2.1.19
   D-erythro-1-(Imidazol-4-yl)glycerol 3-phosphate => H2O + 3-(Imidazol-4-yl)-2-oxopropyl phosphate  (cytosol)
   Genes: 858307.3.2759_11_8.peg

7. Histidinol-phosphate aminotransferase (EC 2.6.1.9) (HSTPTr)
   2-Oxoglutarate + L-Histidinol phosphate <=> L-glutamate + 3-(Imidazol-4-yl)-2-oxopropyl phosphate  (cytosol)
   Genes: 858307.3.2760_9.peg

8. histidinol-phosphatase (HISTP), EC 3.1.3.15
   H2O + L-Histidinol phosphate => L-Histidinol + phosphate  (cytosol)
   Genes: 858307.3.2759_11_8.peg

9. histidinol dehydrogenase (HISTD), EC 1.1.1.23
   H2O + L-Histidinol + 2 NAD+ => 3 H+ + L-histidine + 2 NADH  (cytosol)
   Genes: 858307.3.2761_15.peg

10. Histidase (HISD), EC 4.3.1.3
   L-histidine => Ammonium + Urocanate  (cytosol)
   Genes: SEEN543_RS17370 or WP_001095242.1

11. Urocanase (URCN), EC 4.2.1.49
   H2O + Urocanate => 4-Imidazolone-5-propanoate  (cytosol)
   Genes: SEEN543_RS17365 or WP_001115210.1

12. Imidazolonepropionase (IZPN), EC 3.5.2.7
   4-Imidazolone-5-propanoate + H2O => N-Formimidoyl-L-glutamate + H+  (cytosol)
   Genes: WP_001249506.1 or SEEN543_RS17350

13. formimidoylglutamase (FGLU), EC 3.5.3.8
   N-Formimidoyl-L-glutamate + H2O + H+ => Formamide + L-glutamate  (cytosol)
   Genes: SEEN543_RS17355 or SEEN543_RS02965

14. Histidine Decarboxylase (HISDC), EC 4.1.1.22, 4.1.1.28
   H+ + L-histidine => CO2 + Histamine  (cytosol)
   Genes: WP_001005548.1 or SEEN543_RS03260

15. L-histidinol:NAD+ oxidoreductase (HISTDOX)
   L-Histidinol + NAD+ <=> H+ + L-Histidinal + NADH  (cytosol)
   Genes: (WP_000009622.1 or SEEN543_RS24445) or (SEEN543_RS24445 or WP_000009622.1)

16. L-histidinal:NAD+ oxidoreductase (HISTLOX)
   H2O + L-Histidinal + NAD+ => 2 H+ + L-histidine + NADH  (cytosol)
   Genes: (WP_000009622.1 or SEEN543_RS24445) or (SEEN543_RS24445 or WP_000009622.1)

17. Imidazole Acetaldeyde Dehydrogenase (IMACTD), EC 1.2.1.3
   H2O + imidazole-4-acetaldehyde + NAD+ => 2 H+ + imidazol-4-ylacetate + NADH  (cytosol)
   Genes: WP_000153505.1 or WP_000183994.1 or SEEN543_RS08720

18. iad[c] amidohydrolase (INHINDH), EC 3.5.1.4
   H2O + Indole-3-acetamide => indole-3-acetate + Ammonium  (cytosol)
   Genes: SEEN543_RS14860

19. N-Formyl-L-aspartate amidohydrolase (NFASPAH)
   H2O + N-Formyl-L-aspartate <=> L-aspartate + Formate  (cytosol)
   Genes: WP_000026689.1 or SEEN543_RS20205